Histidine metabolism in an organism or community that the file does not name
Subsystem of SRR9219933.asm1 (Gibbons-Lab/2021_microbiome_course_data), a genome-scale metabolic model of an organism or community that the file does not name. It holds 13 reactions and 11 genes.
The model file names no subsystems; reactions are grouped by the subsystem or pathway that their identifiers have in BiGG, VMH, KEGG or MetaCyc, so a group may be only a fragment of its pathway.

1. Phosphoribosylpyrophosphate synthetase, EC 2.7.6.1
   ATP + Alpha-D-Ribose 5-phosphate ⇌ AMP + H+ + 5-Phospho-alpha-D-ribose 1-diphosphate  (cytosol)
   Genes: k141_45_68 or k141_46_956
   MetaNetX MNXR103215

2. ATP phosphoribosyltransferase, EC 2.4.2.17
   ATP + 5-Phospho-alpha-D-ribose 1-diphosphate → Diphosphate + 1-(5-Phosphoribosyl)-ATP  (cytosol)
   Genes: k141_46_937
   Rhea 18473, 18474; KEGG R01071; MetaNetX MNXR96132

3. Phosphoribosyl-ATP pyrophosphatase, EC 3.6.1.31
   H2O + 1-(5-Phosphoribosyl)-ATP → H+ + Diphosphate + 1-(5-Phosphoribosyl)-AMP  (cytosol)
   Genes: k141_46_1192 or k141_46_938 or k141_46_944
   Rhea 22828, 22829; KEGG R04035; MetaNetX MNXR103155

4. Phosphoribosyl-AMP cyclohydrolase, EC 3.5.4.19
   H2O + 1-(5-Phosphoribosyl)-AMP → 1-(5-Phosphoribosyl)-5-[(5-phosphoribosylamino)methylideneamino]imidazole-4-carboxamide  (cytosol)
   Genes: k141_46_1192 or k141_46_944
   Rhea 20049, 20050; KEGG R04037; MetaNetX MNXR103154

5. 1-(5-phosphoribosyl)-5-[(5-phosphoribosylamino)methylideneamino)imidazole-4-carboxamide isomerase, EC 5.3.1.16
   1-(5-Phosphoribosyl)-5-[(5-phosphoribosylamino)methylideneamino]imidazole-4-carboxamide ⇌ 5-[(5-phospho-1-deoxyribulos-1-ylamino)methylideneamino]-1-(5-phosphoribosyl)imidazole-4-carboxamide  (cytosol)
   Genes: k141_46_1187 or k141_46_945
   Rhea 15469, 15470; KEGG R04640; MetaNetX MNXR103169

6. Imidazole-glycerol-3-phosphate synthase, EC 2.4.2.-, 4.1.3.-
   L-Glutamine + 5-[(5-phospho-1-deoxyribulos-1-ylamino)methylideneamino]-1-(5-phosphoribosyl)imidazole-4-carboxamide → 5-Amino-1-(5-Phospho-D-ribosyl)imidazole-4-carboxamide + D-erythro-1-(Imidazol-4-yl)glycerol 3-phosphate + L-Glutamate + H+  (cytosol)
   Genes: k141_46_945 or (k141_46_1188 and k141_46_945)
   Rhea 24793, 24794; KEGG R04558; MetaNetX MNXR100811

7. Imidazoleglycerol-phosphate dehydratase, EC 4.2.1.19
   D-erythro-1-(Imidazol-4-yl)glycerol 3-phosphate → H2O + 3-(Imidazol-4-yl)-2-oxopropyl phosphate  (cytosol)
   Genes: k141_46_1190
   Rhea 11040, 11041; KEGG R03457; MetaNetX MNXR100813

8. Histidinol-phosphate transaminase, EC 2.6.1.9
   L-Glutamate + 3-(Imidazol-4-yl)-2-oxopropyl phosphate → 2-Oxoglutarate + L-Histidinol phosphate  (cytosol)
   Genes: k141_46_1191
   Rhea 23744, 23745; KEGG R03243; MetaNetX MNXR95852

9. Histidinol-phosphatase, EC 3.1.3.15
   H2O + L-Histidinol phosphate → L-Histidinol + Phosphate  (cytosol)
   Genes: k141_46_1190
   Rhea 14465, 14466; KEGG R03013; MetaNetX MNXR100642

10. Histidinol dehydrogenase, cytosol, EC 1.1.1.23
   H2O + L-Histidinol + 2 Nicotinamide adenine dinucleotide → 3 H+ + L-Histidine + 2 Nicotinamide adenine dinucleotide - reduced  (cytosol)
   Genes: k141_46_1192
   Rhea 20641, 20642; KEGG R01158; MetaNetX MNXR100587

11. Histidinol dehydrogenase, EC 1.1.1.23
   H2O + L-Histidinol + 2 Nicotinamide adenine dinucleotide → 3 H+ + L-Histidine + 2 Nicotinamide adenine dinucleotide - reduced  (cytosol)
   Genes: k141_46_1192
   Rhea 20641, 20642; KEGG R01158; MetaNetX MNXR100587

12. Histidinol dehydrogenase step (Histidinal forming)
   L-Histidinol + Nicotinamide adenine dinucleotide ⇌ H+ + L-histidinal + Nicotinamide adenine dinucleotide - reduced  (cytosol)
   Genes: k141_46_1192

13. Histidinol dehydrogenase (histidine forming)
   H2O + L-histidinal + Nicotinamide adenine dinucleotide → 2 H+ + L-Histidine + Nicotinamide adenine dinucleotide - reduced  (cytosol)
   Genes: k141_46_1192

Genes: k141_46_937, k141_46_1192, k141_46_1190, k141_46_1191, k141_46_945, k141_46_1188, k141_46_944, k141_46_938, k141_46_1187, k141_45_68, k141_46_956